Pyruvate metabolism in Leyella stercorea DSM 18206
Subsystem of Prevotella_stercorea_DSM_18206 (opencobra/cobratoolbox), a genome-scale metabolic model of Leyella stercorea DSM 18206. It holds 5 reactions and 6 genes.

1. acetate kinase (ACKr), EC 2.7.2.1, 2.7.2.15
   acetate + ATP <=> Acetyl phosphate + ADP  (cytosol)
   Genes: g.23116.CDS.2146

2. phosphotransacetylase (PTAr), EC 2.3.1.8
   Acetyl-CoA + phosphate <=> Acetyl phosphate + CoA  (cytosol)
   Genes: g.23116.CDS.2055

3. Malic Enzyme (NADP) (ME2), EC 1.1.1.40
   (S)-malate(2-) + NADP+ => CO2 + NADPH + pyruvate  (cytosol)
   Genes: g.23116.CDS.1275

4. pyruvate formate lyase (PFL), EC 2.3.1.54
   CoA + pyruvate => Acetyl-CoA + Formate  (cytosol)
   Genes: g.23116.CDS.1902 or g.23116.CDS.1674

5. Pyruvate-flavodoxin oxidoreductase (EC 1.2.7.-) (POR4)
   Acetyl-CoA + CO2 + Reduced ferredoxin <=> CoA + Oxidized ferredoxin + H+ + pyruvate  (cytosol)
   Genes: g.23116.CDS.381